Galactose metabolism in Coprococcus eutactus 2 (metagenomic species pangenome msp_0042)
Subsystem of Gut microbiome atlas model msp_0042, a genome-scale metabolic model of Coprococcus eutactus 2 (metagenomic species pangenome msp_0042). It holds 27 reactions.
The model file names no subsystems; reactions are grouped by the subsystem or pathway that their identifiers have in BiGG, VMH, KEGG or MetaCyc, so a group may be only a fragment of its pathway.

1. UDPglucose 4-epimerase (rxn00214), EC 5.1.3.2
   UDP-glucose ⇌ UDP-galactose  (cytosol)

2. UDP-D-galactopyranose furanomutase (rxn00358), EC 5.4.99.9
   UDP-galactose ⇌ UDP-D-galacto-1,4-furanose  (cytosol)

3. UDPglucose:alpha-D-galactose-1-phosphate uridylyltransferase (rxn00701), EC 2.7.7.12
   UDP-glucose + D-Galactose 1-phosphate ⇌ UDP-galactose + Glucose-1-phosphate  (cytosol)

4. Galactosylglycerol galactohydrolase (rxn00819), EC 3.2.1.22
   H2O + Galactosylglycerol → Glycerol + Galactose  (cytosol)

5. ATP:D-galactose 1-phosphotransferase (rxn00808), EC 2.7.1.6
   ATP + Galactose → ADP + D-Galactose 1-phosphate  (cytosol)

6. D-Galactose:oxygen 6-oxidoreductase (rxn00814), EC 1.1.3.9
   H2O + O2 + Galactose → H2O2 + H+ + D-Galactonate  (cytosol)

7. D-Galactonate hydro-lyase (rxn02173), EC 4.2.1.6
   D-Galactonate → H2O + 2-Dehydro-3-deoxy-D-galactonate  (cytosol)

8. D-Galactose:NAD+ 1-oxidoreductase (rxn11551), EC 1.1.1.21
   NADH + H+ + Galactose ⇌ NAD + Dulcose  (cytosol)

9. D-Galactose:NADP+ 1-oxidoreductase (rxn11552), EC 1.1.1.21
   NADPH + H+ + Galactose ⇌ NADP + Dulcose  (cytosol)

10. 1-alpha-D-Galactosyl-myo-inositol galactohydrolase (rxn00890), EC 3.2.1.22
   H2O + Galactinol → Galactose + L-Inositol  (cytosol)

11. Epimelibiose galactohydrolase (rxn00977), EC 3.2.1.22
   H2O + Epimelibiose → Galactose + D-Mannose  (cytosol)

12. Melibiitol galactohydrolase (rxn02093), EC 3.2.1.22
   H2O + Melibiitol → Galactose + Sorbitol  (cytosol)

13. ATP:D-tagatose-6-phosphate 1-phosphotransferase (rxn02314), EC 2.7.1.11, 2.7.1.144, 2.7.1.145, 2.7.1.56
   ATP + D-Tagatose 6-phosphate → ADP + D-Tagatose 1,6-biphosphate  (cytosol)

14. D-Tagatose 1,6-bisphosphate triosephosphate lyase (rxn00787), EC 4.1.2.40
   D-Tagatose 1,6-biphosphate ⇌ Glycerone-phosphate + Glyceraldehyde3-phosphate  (cytosol)

15. ITP:D-Tagatose 6-phosphate 1-phosphotransferase (rxn02317), EC 2.7.1.11
   ITP + D-Tagatose 6-phosphate ⇌ IDP + D-Tagatose 1,6-biphosphate  (cytosol)

16. CTP:D-Tagatose 6-phosphate 1-phosphotransferase (rxn02315), EC 2.7.1.11
   CTP + D-Tagatose 6-phosphate → CDP + D-Tagatose 1,6-biphosphate  (cytosol)

17. UTP:D-Tagatose 6-phosphate 1-phosphotransferase (rxn02316), EC 2.7.1.11
   UTP + D-Tagatose 6-phosphate → UDP + D-Tagatose 1,6-biphosphate  (cytosol)

18. a-galactosidase (stachyose) (rxn02596), EC 3.2.1.22
   H2O + Stachyose → Galactose + Melitose  (cytosol)

19. Raffinose galactohydrolase (rxn00818), EC 3.2.1.22
   H2O + Melitose → Sucrose + Galactose  (cytosol)

20. alpha-D-Glucoside glucohydrolase (rxn00575), EC 3.2.1.20, 3.2.1.26, 3.2.1.48
   H2O + Sucrose → D-Glucose + D-Fructose  (cytosol)

21. Raffinose fructohydrolase (rxn01737), EC 3.2.1.26
   H2O + Melitose → D-Fructose + Melibiose  (cytosol)

22. alpha-D-Glucoside glucohydrolase (rxn00817), EC 3.2.1.20, 3.2.1.22
   H2O + Melibiose → D-Glucose + Galactose  (cytosol)

23. Stachyose fructohydrolase (rxn02597), EC 3.2.1.26
   H2O + Stachyose → D-Fructose + Manninotriose  (cytosol)

24. rxn03838, EC 3.2.1.22
   H2O + Manninotriose → Galactose + Melibiose  (cytosol)

25. Protein-N(pai)-phosphohistidine:N-Acetyl-D-galactosamine (rxn11878), EC 2.7.1.69
   H+ + N-Acetyl-D-chondrosamine + Protein N-pros-phosphohistidine → N-Acetyl-D-galactosamine 6-phosphate + Protein histidine  (cytosol)

26. N-Acetyl-D-galactosamine 6-phosphate amidohydrolase (rxn03504), EC 3.5.1.25
   H2O + N-Acetyl-D-galactosamine 6-phosphate → Acetate + D-Galactosamine 6-phosphate  (cytosol)

27. Protein-N(pai)-phosphohistidine:D-Galactosamine (rxn11879), EC 2.7.1.69
   H+ + D-Chondrosamine + Protein N-pros-phosphohistidine → D-Galactosamine 6-phosphate + Protein histidine  (cytosol)